Alanine, aspartate and glutamate metabolism in Streptococcus mutans B04Sm5
Subsystem of 1225197.5 (emmamglass/PATHGENN), a genome-scale metabolic model of Streptococcus mutans B04Sm5. It holds 17 reactions and 23 genes.
The model file names no subsystems; reactions are grouped by the subsystem or pathway that their identifiers have in BiGG, VMH, KEGG or MetaCyc, so a group may be only a fragment of its pathway.
The model names genes by KEGG entries, such as smc:SmuNN2025_0748. These are probably homologs, not this organism's own genes.

1. L-Asparagine:2-oxo-acid aminotransferase (rxn05984_c), EC 2.6.1.14
   L-Asparagine + 2-Oxo acid <-> 2-Oxosuccinamate + L-Amino acid  (cytosol)
   Genes: smc:SmuNN2025_0748

2. 2-Oxosuccinamate amidohydrolase (rxn24177_c), EC 3.5.1.-, 3.5.1.3
   H2O + 2-Oxosuccinamate <-> NH3 + Oxaloacetate  (cytosol)
   Genes: smj:SMULJ23_0240

3. 2-oxoglutarate-glutamate aminotransferase (rxn30355_c), EC 2.6.1.1
   2-Oxoglutarate + L-Aspartate <-> L-Glutamate + Oxaloacetate  (cytosol)
   Genes: nid:NPIRD3C_1728

4. Glucosamine--Fructose-6-Phosphate Aminotransferase (Isomerizing) (rxn32371_c), EC 2.6.1.16
   L-Glutamine + D-fructose-6-phosphate <-> L-Glutamate + D-Glucosamine phosphate  (cytosol)
   Genes: smc:SmuNN2025_0859

5. Glutamate-Ammonia Ligase (rxn19836_c), EC 6.3.1.2
   ATP + NH3 + L-Glutamate -> ADP + Phosphate + L-Glutamine + H+  (cytosol)
   Genes: smu:SMU_364

6. GOGAT (rxn27889_c), EC 1.4.1.13
   NADP + 2 L-Glutamate <-> NADPH + 2-Oxoglutarate + L-Glutamine + H+  (cytosol)
   Genes: smu:SMU_365 or smu:SMU_366 or dori:FH5T_11755

7. Glutamate Dehydrogenase 2 (rxn27887_c), EC 1.4.1.3, 1.4.1.4
   H2O + NADP + L-Glutamate <-> NADPH + NH3 + 2-Oxoglutarate + H+  (cytosol)
   Genes: smu:SMU_365 or smu:SMU_366 or dori:FH5T_11755 or smu:SMU_913

8. ALT (rxn38029_c), EC 2.6.1.2
   2-Oxoglutarate + L-Alanine <-> Pyruvate + L-Glutamate  (cytosol)
   Genes: lrn:CMV25_06685 or smut:SMUGS5_08205

9. 2-Oxoglutaramate amidohydrolase (rxn31885_c), EC 3.5.1.-, 3.5.1.111, 3.5.1.3
   2-Oxoglutaramate + H2O <-> NH3 + 2-Oxoglutarate  (cytosol)
   Genes: smj:SMULJ23_0240

10. GLUN (rxn30680_c), EC 3.5.1.2, 3.5.1.38, 6.3.5.4
   H2O + L-Glutamine -> NH3 + L-Glutamate  (cytosol)
   Genes: pmo:Pmob_1700 or smu:SMU_859 or haxi:HAALTHF_04080n or bvu:BVU_4041 or smut:SMUGS5_03820

11. Succinate-Semialdehyde Dehydrogenase (Nad(P)+) (rxn32195_c), EC 1.2.1.16, 1.2.1.79
   4-Oxobutanoate + H2O + NADP <-> NADPH + Succinate + 2 H+  (cytosol)
   Genes: smu:SMU_2127

12. Succinate-semialdehyde dehydrogenase (rxn31894_c), EC 1.2.1.16, 1.2.1.24
   H2O + NAD + 4-Oxobutanoate <-> NADH + Succinate + 2 H+  (cytosol)
   Genes: smu:SMU_2127

13. ASNN (rxn30618_c), EC 3.5.1.1, 3.5.1.38
   H2O + L-Asparagine -> NH3 + L-Aspartate  (cytosol)
   Genes: smu:SMU_1831 or lec:LGMK_02530

14. ARGSS (rxn27717_c), EC 6.3.4.5
   L-Aspartate + Citrulline + ATP -> PPi + AMP + 2 H+ + L-Argininosuccinate  (cytosol)
   Genes: smc:SmuNN2025_1616

15. 2-(Nomega-L-arginino)succinate arginine-lyase (fumarate-forming) (rxn27716_c), EC 4.3.2.1
   L-Argininosuccinate <-> L-Arginine + Fumarate  (cytosol)
   Genes: smu:SMU_335

16. L-Aspartate ammonia-lyase (rxn00347_c), EC 3.5.1.38, 4.3.1.1
   L-Aspartate <-> NH3 + Fumarate  (cytosol)
   Genes: nev:NTE_00759

17. Aspartate Racemase (rxn00348_c), EC 5.1.1.13
   L-Aspartate <-> D-Aspartate  (cytosol)
   Genes: smj:SMULJ23_0043